One subsystem of AGORA2 Yersinia enterocolitica subsp enterocolitica 8081, a genome-scale metabolic model of Yersinia enterocolitica subsp enterocolitica 8081, version 2.01: 12 reactions and 19 genes.

reaction | equation | compartment | EC | gene rule | PMID
S Propane 1 2 diol dehydratase | (S)-propane-1,2-diol -> H2O + Propanal | cytosol | 4.2.1.28 | g.26596.CDS.2139 or g.26596.CDS.2313 or g.26596.CDS.2424 | -
3-Hydroxypropionate Dehydrogenase | 3-hydroxypropionate + NAD+ <-> H+ + 3-oxopropanoate + NADH | cytosol | 1.1.1.59 | g.26596.CDS.2771 | -
3-Oxopropanoate:NADP+ oxidoreductase (decarboxylating, CoA-acetylating) | CoA + 3-oxopropanoate + NADP+ <-> H+ + Malonyl-CoA + NADPH | cytosol | - | g.26596.CDS.4041 | -
Malonyl CoA pyruvate carboxytransferase | Malonyl-CoA + Pyruvate <-> Acetyl-CoA + Oxaloacetate | cytosol | - | g.26596.CDS.4111 | -
2-Methylcitrate Synthase | H2O + Oxaloacetate + Propanoyl-CoA -> 2-methylcitrate(3-) + CoA + H+ | cytosol | 2.3.3.5 | g.26596.CDS.4220 | -
S 2 Methyl 3 oxopropanoyl CoA pyruvate carboxyltransferase | (S)-methylmalonyl-CoA(5-) + Pyruvate <-> Oxaloacetate + Propanoyl-CoA | cytosol | - | g.26596.CDS.4111 | -
Phosphate acetyltransferase | phosphate + Propanoyl-CoA -> CoA + Propanoyl phosphate | cytosol | 2.3.1.8 | g.26596.CDS.1226 | -
Propionate kinase | ADP + Propanoyl phosphate <-> ATP + Propionate | cytosol | 2.7.2.1 | (g.26596.CDS.351 or g.26596.CDS.1990) or g.26596.CDS.351 or g.26596.CDS.2126 or g.26596.CDS.351 | -
Acetate Coenzyme A Ligase (ADP-Forming) | ATP + CoA + Propionate -> ADP + phosphate + Propanoyl-CoA | cytosol | 6.2.1.13 | g.26596.CDS.37 and unknown gene | -
Acetoacetyl Coenzyme A:Acetate Coa-Transferase | Acetoacetate + ATP + CoA -> Acetoacetyl-CoA + AMP + Diphosphate | cytosol | 6.2.1.16 | unknown gene and (g.26596.CDS.2203 or g.26596.CDS.566) | -
Methylmalonyl-CoA mutase | Succinyl-CoA <-> (R)-methylmalonyl-CoA(5-) | cytosol | 5.4.99.2 | g.26596.CDS.2117 | -
2-Oxobutanoate formate lyase | 2-Oxobutanoate + CoA -> Formate + Propanoyl-CoA | cytosol | 2.3.1.54 | (g.26596.CDS.372 or g.26596.CDS.1668 or g.26596.CDS.1401 or g.26596.CDS.510) or g.26596.CDS.372 | -

Genes: g.26596.CDS.2139, g.26596.CDS.2313, g.26596.CDS.2424, g.26596.CDS.2771, g.26596.CDS.2203, g.26596.CDS.566, g.26596.CDS.37, g.26596.CDS.4111, g.26596.CDS.4220, g.26596.CDS.2117, g.26596.CDS.4041, g.26596.CDS.372, g.26596.CDS.1668, g.26596.CDS.1401, g.26596.CDS.510, g.26596.CDS.351, g.26596.CDS.1990, g.26596.CDS.2126, g.26596.CDS.1226

Subsystem: Propanoate metabolism